Ubiquinone Biosynthesis in Helicobacter pylori 26695
Subsystem of Helicobacter pylori 26695 (SystemsBioinformatics/cbmpy), a genome-scale metabolic model of Helicobacter pylori 26695. It holds 3 reactions and 3 genes.

reaction | equation | compartment | EC | gene rule | PMID
HBZOPT: Hydroxybenzoate octaprenyltransferase | 4-Hydroxybenzoate + All-trans-Octaprenyl diphosphate → 3-Octaprenyl-4-hydroxybenzoate + Diphosphate | cytosol | 2.5.1.39 | ubiA [HP1360] | -
OPHBDC: Octaprenyl-hydroxybenzoate decarboxylase | 3-Octaprenyl-4-hydroxybenzoate + H+ → 2-Octaprenylphenol + CO2 | cytosol | 4.1.1.98 | HP0396 | -
OMBZLM: 2-Octaprenyl-6-methoxy-benzoquinol methylase | 2-Octaprenyl-6-methoxy-1,4-benzoquinol + S-Adenosyl-L-methionine → 2-Octaprenyl-3-methyl-6-methoxy- 1,4-benzoquinol + S-Adenosyl-L-homocysteine + H+ | cytosol | 2.1.1.201 | ubiE [HP1483] | -

Genes: ubiA, ubiE, HP0396